Path2Models BMID000000141116: Novobiocin biosynthesis
Organism: Thermotoga neapolitana (strain ATCC 49049 / DSM 4359 / NS-E)
2 reactions and 6 genes.
The model assigns no subsystems; reactions are grouped by the KEGG pathway of their KEGG reaction, so a group may be only a fragment of its pathway. Arrows are two-way because the pipeline did not curate directions.

reaction | equation | compartment | EC | gene rule | PMID
L-tyrosine:2-oxoglutarate aminotransferase | 2-oxoglutarate + L-tyrosine zwitterion <-> 3-(4-hydroxyphenyl)pyruvate + L-glutamate | intracellular | 2.6.1.1, 2.6.1.5, 2.6.1.57, 2.6.1.9 | CTN_0885 or CTN_1319 or CTN_1526 or MetaCyc_GJFG_1486_MONOMER | -
Prephenate:NAD+ oxidoreductase(decarboxylating) | prephenate + NAD(+) <-> NADH(2-) + CO(2) + 3-(4-hydroxyphenyl)pyruvate | intracellular | 1.3.1.12, 1.3.1.43, 1.3.1.52 | CTN_0327 or MetaCyc_GJFG_338_MONOMER | -

Genes: CTN_0885, CTN_1319, CTN_1526, MetaCyc_GJFG_1486_MONOMER, CTN_0327, MetaCyc_GJFG_338_MONOMER